One subsystem of 2026098.4 (emmamglass/Gardnerella_Pangenome), a genome-scale metabolic model of Bifidobacteriaceae bacterium NR026: 42 reactions.
The model file names no subsystems; reactions are grouped by the subsystem or pathway that their identifiers have in BiGG, VMH, KEGG or MetaCyc, so a group may be only a fragment of its pathway.

reaction | equation | compartment | EC | gene rule | PMID
Trans-Rxn0-474.Cp | O2 [extracellular] <=> O2 [cytosol] | several | - | - | -
rxn11318 | 4MOP [extracellular] <=> 4MOP [cytosol] | several | - | - | -
electrogenic potassium:proton antiport | 2 H+ [extracellular] + K+ [extracellular] <=> 2 H+ [cytosol] + K+ [cytosol] | several | - | - | -
Transport of dethiobiotin, mitochondrial | Dethiobiotin [extracellular] <=> Dethiobiotin [cytosol] | several | - | - | -
sodium proton antiporter (H:NA is 1.5) | 2 Na+ [extracellular] + 3 H+ [extracellular] <=> 3 H+ [cytosol] + 2 Na+ [cytosol] | several | - | - | -
Fructose-6-phosphate transport via phosphate antiport (periplasm) | 2 Phosphate [extracellular] + D-fructose-6-phosphate [extracellular] <=> 2 Phosphate [cytosol] + D-fructose-6-phosphate [cytosol] | several | - | - | -
D-Fructose 6-phosphate transport via proton symport | H+ [extracellular] + D-fructose-6-phosphate [extracellular] <=> H+ [cytosol] + D-fructose-6-phosphate [cytosol] | several | - | - | -
Cotransport of L-histidine and H+ | 2 H+ [extracellular] + 2 L-Histidine [extracellular] <=> 2 H+ [cytosol] + 2 L-Histidine [cytosol] | several | - | - | -
rxn11327 | Histidine [extracellular] + H+ [extracellular] <=> H+ [cytosol] + L-Histidine [cytosol] | several | - | - | -
Ferric Iron Updtake (Oxidizing), Plasma Membrane | O2 [extracellular] + 4 H+ [extracellular] + 4 Fe2+ [extracellular] <=> 2 H2O [cytosol] + 4 fe3 [cytosol] | several | - | - | -
Tetrathionate Reductase | Tetrathionate [extracellular] + methymenaquinol 7 [extracellular] <=> methylmenaquinone 7 [cytosol] + 2 H2S2O3 [cytosol] | several | - | - | -
Co(III) Reductase: S. oneidensis | 2 Co3+ [extracellular] + methymenaquinol 7 [extracellular] <=> 2 H+ [cytosol] + 2 Co2+ [cytosol] + methylmenaquinone 7 [cytosol] | several | - | - | -
cobalt (Co+2) transport via diffusion (extracellular to periplasm) | Co2+ [extracellular] <=> Co2+ [cytosol] | several | - | - | -
Manganese oxide reductase | 2 H+ [extracellular] + methymenaquinol 7 [extracellular] + Manganese(IV) oxide [extracellular] <=> 2 H2O [cytosol] + Mn2+ [cytosol] + methylmenaquinone 7 [cytosol] | several | - | - | -
manganese transport in via proton symport | Mn2+ [extracellular] + H+ [extracellular] <=> Mn2+ [cytosol] + H+ [cytosol] | several | 2.A.55.-.- | - | -
calcium transport in/out via proton antiporter | Ca2+ [extracellular] + H+ [extracellular] <=> Ca2+ [cytosol] + H+ [cytosol] | several | 2.A.19.-.- | - | -
Intracellular_FADH2_transport | FADH2 [extracellular] <=> FADH2 [cytosol] | several | - | - | -
Squalene-2,3-epoxide endoplamic reticular transport | Squalene 2,3-oxide [extracellular] <=> Squalene 2,3-oxide [cytosol] | several | - | - | -
3Mop Reversible Trasport | 3MOP [extracellular] <=> 3MOP [cytosol] | several | - | - | -
Light_rxn_2 | 3 ADP [cytosol] + 3 Phosphate [extracellular] + 14 H+ [extracellular] <=> 3 H2O [cytosol] + 3 ATP [cytosol] + 11 H+ [cytosol] | several | - | - | -
Mitochondrial thiamine pyrophosphate carrier 1 | TPP [extracellular] <=> TPP [cytosol] | several | - | - | -
phosphatidylserine mitochondrial  transport, yeast-specific | ps_BS [extracellular] <=> ps_BS [cytosol] | several | - | - | -
magnesium (Mg+2) transport in/out via proton antiport (periplasm) | 2 H+ [extracellular] + Mg [extracellular] <=> 2 H+ [cytosol] + Mg [cytosol] | several | - | - | -
glucose transport via diffusion (extracellular to periplasm) | D-Glucose [extracellular] <=> D-Glucose [cytosol] | several | - | - | -
L-lysine transport via diffusion (extracellular to periplasm) | L-Lysine [extracellular] <=> L-Lysine [cytosol] | several | - | - | -
L-threonine  via sodium symport (periplasm) | L-Threonine [extracellular] + Na+ [extracellular] <=> L-Threonine [cytosol] + Na+ [cytosol] | several | - | - | -
Cotransport of L-leucine and H+ | 2 H+ [extracellular] + 2 L-Leucine [extracellular] <=> 2 H+ [cytosol] + 2 L-Leucine [cytosol] | several | - | - | -
Cotransport of L-cysteine and H+ | 2 H+ [extracellular] + 2 L-Cysteine [extracellular] <=> 2 H+ [cytosol] + 2 L-Cysteine [cytosol] | several | - | - | -
Chloride/Proton Antiport | 2 Cl- [extracellular] + H+ [extracellular] <=> H+ [cytosol] + 2 Cl- [cytosol] | several | - | - | -
L-Isoleucine Transport In Via Sodium Symport | L-Isoleucine [extracellular] + Na+ [extracellular] <=> L-Isoleucine [cytosol] + Na+ [cytosol] | several | - | - | -
Cotransport of L-glycine and H+ | 2 Glycine [extracellular] + 2 H+ [extracellular] <=> 2 Glycine [cytosol] + 2 H+ [cytosol] | several | - | - | -
sodium independent glutamine/arginine exchange | L-Arginine [extracellular] + L-Glutamine [extracellular] <=> L-Arginine [cytosol] + L-Glutamine [cytosol] | several | - | - | -
aspartate-glutamate peroxisomal shuttle | L-Glutamate [extracellular] + L-Aspartate [extracellular] <=> L-Glutamate [cytosol] + L-Aspartate [cytosol] | several | - | - | -
Cotransport of L-phenylalanine and H+ | 2 L-Phenylalanine [extracellular] + 2 H+ [extracellular] <=> 2 L-Phenylalanine [cytosol] + 2 H+ [cytosol] | several | - | - | -
tryptophan uptake | L-Tryptophan [extracellular] <=> L-Tryptophan [cytosol] | several | - | - | -
L-Valine Transport In Via Sodium Symport | L-Valine [extracellular] + Na+ [extracellular] <=> L-Valine [cytosol] + Na+ [cytosol] | several | - | - | -
Trans-Rxnbwi-115637.Ce.Maizeexp.Tyr_Tyr | L-Tyrosine [extracellular] + H+ [extracellular] <=> H+ [cytosol] + L-Tyrosine [cytosol] | several | 2.A.3.1.- | - | -
Cotransport of L-methionine and H+ | 2 L-Methionine [extracellular] + 2 H+ [extracellular] <=> 2 L-Methionine [cytosol] + 2 H+ [cytosol] | several | - | - | -
Na+/Proline-L Symporter | L-Proline [extracellular] + Na+ [extracellular] <=> L-Proline [cytosol] + Na+ [cytosol] | several | - | - | -
Trans-Rxnbwi-115362.Ce.Maizeexp.Asn_Asn | L-Asparagine [extracellular] <=> L-Asparagine [cytosol] | several | - | - | -
Cotransport of L-serine and H+ | 2 L-Serine [extracellular] + 2 H+ [extracellular] <=> 2 L-Serine [cytosol] + 2 H+ [cytosol] | several | - | - | -
Cotransport of L-alanine and H+ | 2 L-Alanine [extracellular] + 2 H+ [extracellular] <=> 2 L-Alanine [cytosol] + 2 H+ [cytosol] | several | - | - | -

Subsystem: Transport